AGORA2 Campylobacter jejuni subsp jejuni LMG 23210: Vitamin B6 metabolism
Organism: Campylobacter jejuni subsp jejuni LMG 23210
14 reactions and 14 genes.

1. 2-(Acetamidomethylene)succinate amidohydrolase (deaminating,decarboxylating) (2ACAMSUCCAH)
   2-(Acetamidomethylene)succinate + 2 Water + proton -> Acetate + Carbon dioxide + Ammonium + Succinic semialdehyde  (cytosol)
   Genes: CJE95_RS02875 or WP_002860727.1
   MetaNetX MNXR93730

2. Erythrose 4-phosphate dehydrogenase (E4PD), EC 1.2.1.72
   D-Erythrose 4-phosphate + Water + Nicotinamide adenine dinucleotide <-> 4-Phospho-D-erythronate + 2 proton + Nicotinamide adenine dinucleotide - reduced  (cytosol)
   Genes: 889237.3.935.peg
   MetaNetX MNXR1822

3. Erythronate 4-phosphate (4per) dehydrogenase (PERD), EC 1.1.1.290
   4-Phospho-D-erythronate + Nicotinamide adenine dinucleotide <-> proton + Nicotinamide adenine dinucleotide - reduced + 2-Oxo-3-hydroxy-4-phosphobutanoate  (cytosol)
   Genes: 889237.3.715_4.peg
   MetaNetX MNXR4160

4. O-Phospho-4-hydroxy-L-threonine:2-oxoglutarate aminotransferase (OHPBAT), EC 2.6.1.52
   L-glutamate + 2-Oxo-3-hydroxy-4-phosphobutanoate <-> 2-Oxoglutarate + O-Phospho-4-hydroxy-L-threonine  (cytosol)
   Genes: 889237.3.1011.peg
   MetaNetX MNXR32039

5. 4-Hydroxy-L-threonine synthase (4HTHRS), EC 4.2.3.1
   Water + O-Phospho-4-hydroxy-L-threonine -> 4-Hydroxy-L-threonine + hydrogenphosphate  (cytosol)
   Genes: WP_002934943.1 or CJE95_RS03850
   MetaNetX MNXR239

6. NAD-dependent threonine 4-phosphate dehydrogenase (PHTHRDH), EC 1.1.1.262
   Nicotinamide adenine dinucleotide + O-Phospho-4-hydroxy-L-threonine <-> 2-Amino-3-oxo-4-phosphonooxybutyrate + proton + Nicotinamide adenine dinucleotide - reduced  (cytosol)
   Genes: 889237.3.451_6.peg
   MetaNetX MNXR85368

7. 4-hydroxythreonine-4-phosphate dehydrogenase (AMOPBHL), EC 1.1.1.262
   2-Amino-3-oxo-4-phosphonooxybutyrate + proton -> 3-Amino-2-oxopropyl phosphate + Carbon dioxide  (cytosol)
   Genes: CJE95_RS06920 or WP_002867362.1
   MetaNetX MNXR85587

8. pyridoxine 5-phosphate synthase (PDX5PSYN), EC 2.6.99.2
   3-Amino-2-oxopropyl phosphate + 1-deoxy-D-xylulose 5-phosphate -> 2 Water + proton + Pyridoxine 5-phosphate + hydrogenphosphate  (cytosol)
   Genes: 889237.3.450.peg
   MetaNetX MNXR8716

9. pyridoxine 5-phosphate oxidase (anaerboic (PDX5PO2), EC 1.4.3.5
   Nicotinamide adenine dinucleotide + Pyridoxine 5-phosphate -> proton + Nicotinamide adenine dinucleotide - reduced + Pyridoxal 5-phosphate  (cytosol)

10. 4-(phosphonooxy)threonine:NAD oxidoreductase (POTOR)
   Nicotinamide adenine dinucleotide + O-Phospho-4-hydroxy-L-threonine <-> 3-Amino-2-oxopropyl phosphate + Carbon dioxide + Nicotinamide adenine dinucleotide - reduced  (cytosol)
   Genes: CJE95_RS06920 or WP_002867362.1

11. Pyridoxamine Kinase (PYDAMK), EC 2.7.1.35
   ATP + Pyridoxamine -> ADP + proton + Pyridoxamine 5-phosphate  (cytosol)
   Genes: CJE95_RS02420 or WP_002851909.1
   Rhea 25107; KEGG R02493; MetaNetX MNXR103357

12. Pyridoxamine 5-Phosphate Oxidase (PYAM5POr), EC 1.4.3.5
   Water + O2 + Pyridoxamine 5-phosphate -> Hydrogen peroxide + Ammonium + Pyridoxal 5-phosphate  (cytosol)
   Genes: WP_002934632.1
   MetaNetX MNXR84084

13. Pyridoxal Kinase (PYDXK), EC 2.7.1.35
   ATP + Pyridoxal -> ADP + proton + Pyridoxal 5-phosphate  (cytosol)
   Genes: CJE95_RS02420 or WP_002851909.1
   Rhea 10227; KEGG R00174; MetaNetX MNXR103361

14. Pyridoxine Kinase (PYDXNK), EC 2.7.1.35
   ATP + Pyridoxine -> ADP + proton + Pyridoxine 5-phosphate  (cytosol)
   Genes: CJE95_RS02420 or WP_002851909.1
   Rhea 25111; KEGG R01909; MetaNetX MNXR103362